One subsystem of Homo sapiens (matthiaskoenig/sbmlutils), a genome-scale metabolic model of Homo sapiens: 4 reactions and 7 genes.

1. FAD diphosphatase, EC 3.6.1.18, 3.6.1.9
   FAD + H2O -> AMP + FMN + 2 H+  (cytosol)
   Genes: EnpP1_AT1

2. ACP1 FMN, EC 3.1.3.102, 3.1.3.2
   FMN + H2O -> Phosphate + Riboflavin  (cytosol)
   Genes: Acp1_AT1 or Acp1_AT3 or Acp1_AT2

3. Riboflavin kinase, EC 2.7.1.26
   ATP + Riboflavin -> ADP + FMN + H+  (cytosol)
   Genes: Rfk_AT1

4. FMN adenylyltransferase, EC 2.7.7.2
   ATP + FMN + H+ -> FAD + Diphosphate  (cytosol)
   Genes: FadS_AT1 or FadS_AT2

Genes: Acp1_AT1, Acp1_AT3, Acp1_AT2, EnpP1_AT1, FadS_AT1, FadS_AT2, Rfk_AT1

Subsystem: Riboflavin Metabolism